A KEGG organism pathway
Organism: Campylobacter jejuni RM1221 (Prokaryotes > Bacteria > Campylobacterota > Campylobacter)
Genes are placed on KEGG's reference pathway by orthology. The organism may not use every step.

Reaction sequence 1
1) L-Glutamate => L-Glutamyl 5-phosphate. ATP + L-Glutamate <=> ADP + L-Glutamyl 5-phosphate (R00239, EC 2.7.2.11). Catalysed by glutamate 5-kinase: proB (CJE0092).
2) L-Glutamyl 5-phosphate => L-Glutamate 5-semialdehyde. L-Glutamate 5-semialdehyde + Orthophosphate + NADP+ <=> L-Glutamyl 5-phosphate + NADPH + H+ (R03313, EC 1.2.1.41). Catalysed by glutamate-5-semialdehyde dehydrogenase: proA (CJE0662).
3) L-Glutamate 5-semialdehyde <=> (S)-1-Pyrroline-5-carboxylate. L-Glutamate 5-semialdehyde <=> (S)-1-Pyrroline-5-carboxylate + H2O (R03314). Non-enzymatic.
4) (S)-1-Pyrroline-5-carboxylate <=> L-Proline. L-Proline + NADP+ <=> (S)-1-Pyrroline-5-carboxylate + NADPH + H+ (R01251, EC 1.5.1.2). Catalysed by pyrroline-5-carboxylate reductase: proC (CJE1219).

Reaction sequence 2
1) L-Proline => (S)-1-Pyrroline-5-carboxylate. L-Proline + Quinone <=> (S)-1-Pyrroline-5-carboxylate + Hydroquinone (R01253, EC 1.5.5.2). Catalysed by RHH-type transcriptional regulator, proline utilization regulon repressor / proline dehydrogenase / delta 1-pyrroline-5-carboxylate dehydrogenase: CJE1676.
2) (S)-1-Pyrroline-5-carboxylate <=> L-Glutamate 5-semialdehyde. L-Glutamate 5-semialdehyde <=> (S)-1-Pyrroline-5-carboxylate + H2O (R03314). Non-enzymatic.
3) L-Glutamate 5-semialdehyde => L-Glutamate. L-Glutamate 5-semialdehyde + NADP+ + H2O <=> L-Glutamate + NADPH + H+ (R13148, EC 1.2.1.88). Catalysed by RHH-type transcriptional regulator, proline utilization regulon repressor / proline dehydrogenase / delta 1-pyrroline-5-carboxylate dehydrogenase: CJE1676.

Further reactions
- L-Arginine => Agmatine. L-Arginine <=> Agmatine + CO2 (R00566, EC 4.1.1.19). Catalysed by arginine decarboxylase: speA (CJE0855).
- (S)-1-Pyrroline-5-carboxylate <=> L-Proline. L-Proline + NAD+ <=> (S)-1-Pyrroline-5-carboxylate + NADH + H+ (R01248, EC 1.5.1.2). Catalysed by pyrroline-5-carboxylate reductase: proC.
- Agmatine => N-Carbamoylputrescine. Agmatine + H2O <=> N-Carbamoylputrescine + Ammonia (R01416, EC 3.5.3.12). Catalysed by agmatine deiminase: CJE1027.
- N-Carbamoylputrescine => Putrescine. N-Carbamoylputrescine + H2O <=> Putrescine + CO2 + Ammonia (R01152, EC 3.5.1.53). Catalysed by N-carbamoylputrescine amidase: CJE1025.
- Carboxyspermidine => Spermidine. Carboxyspermidine <=> Spermidine + CO2 (R09081, EC 4.1.1.96). Catalysed by carboxynorspermidine decarboxylase: nspC (CJE1688).
- N1-[(S)-3-amino-3-carboxypropyl]agmatine => N1-(3-Aminopropyl)agmatine. N1-[(S)-3-amino-3-carboxypropyl]agmatine <=> N1-(3-Aminopropyl)agmatine + CO2 (R13284, EC 4.1.1.127). Catalysed by carboxyaminopropylagmatine decarboxylase: nspC.
- L-Glutamate 5-semialdehyde => L-Glutamate. L-Glutamate 5-semialdehyde + NAD+ + H2O <=> L-Glutamate + NADH + H+ (R00245, EC 1.2.1.88). Catalysed by RHH-type transcriptional regulator, proline utilization regulon repressor / proline dehydrogenase / delta 1-pyrroline-5-carboxylate dehydrogenase: CJE1676.
- (S)-1-Pyrroline-5-carboxylate => L-Glutamate. (S)-1-Pyrroline-5-carboxylate + NAD+ + 2 H2O <=> L-Glutamate + NADH + H+ (R00707, EC 1.2.1.88). Catalysed by RHH-type transcriptional regulator, proline utilization regulon repressor / proline dehydrogenase / delta 1-pyrroline-5-carboxylate dehydrogenase: CJE1676.
- L-1-Pyrroline-3-hydroxy-5-carboxylate => Hydroxyproline. Hydroxyproline + NAD+ <=> L-1-Pyrroline-3-hydroxy-5-carboxylate + NADH + H+ (R03291, EC 1.5.1.2). Catalysed by pyrroline-5-carboxylate reductase: proC.
- L-1-Pyrroline-3-hydroxy-5-carboxylate => Hydroxyproline. Hydroxyproline + NADP+ <=> L-1-Pyrroline-3-hydroxy-5-carboxylate + NADPH + H+ (R03293, EC 1.5.1.2). Catalysed by pyrroline-5-carboxylate reductase: proC.
- L-4-Hydroxyglutamate semialdehyde => L-erythro-4-Hydroxyglutamate. L-erythro-4-Hydroxyglutamate + NADH + H+ <=> L-4-Hydroxyglutamate semialdehyde + NAD+ + H2O (R05051, EC 1.2.1.88). Catalysed by RHH-type transcriptional regulator, proline utilization regulon repressor / proline dehydrogenase / delta 1-pyrroline-5-carboxylate dehydrogenase: CJE1676.
- L-erythro-4-Hydroxyglutamate => (4R)-4-Hydroxy-2-oxoglutarate. L-erythro-4-Hydroxyglutamate + 2-Oxoglutarate <=> (4R)-4-Hydroxy-2-oxoglutarate + L-Glutamate (R05052, EC 2.6.1.1). Catalysed by aspartate aminotransferase: aspC (CJE0853).
- L-1-Pyrroline-3-hydroxy-5-carboxylate => L-erythro-4-Hydroxyglutamate. L-1-Pyrroline-3-hydroxy-5-carboxylate + NAD+ + 2 H2O <=> L-erythro-4-Hydroxyglutamate + NADH + H+ (R04444, EC 1.2.1.88). Catalysed by RHH-type transcriptional regulator, proline utilization regulon repressor / proline dehydrogenase / delta 1-pyrroline-5-carboxylate dehydrogenase: CJE1676.
- L-1-Pyrroline-3-hydroxy-5-carboxylate => L-erythro-4-Hydroxyglutamate. L-1-Pyrroline-3-hydroxy-5-carboxylate + NADP+ + 2 H2O <=> L-erythro-4-Hydroxyglutamate + NADPH + H+ (R04445, EC 1.2.1.88). Catalysed by RHH-type transcriptional regulator, proline utilization regulon repressor / proline dehydrogenase / delta 1-pyrroline-5-carboxylate dehydrogenase: CJE1676.
- Carboxynorspermidine => Norspermidine. Carboxynorspermidine <=> Norspermidine + CO2 (R09082, EC 4.1.1.96). Catalysed by carboxynorspermidine decarboxylase: nspC.

This pathway is Arginine and proline metabolism - Campylobacter jejuni RM1221.
KEGG pathway cjr00330
Class: Metabolism > Amino acid metabolism

Modules complete in this genome
- Proline biosynthesis, glutamate => proline (M00015)
- Proline degradation, proline => glutamate (M00970)
